One subsystem of blankName (saracardoso/Metabolic_Models), a genome-scale metabolic model of Homo sapiens: 29 reactions and 23 genes.

1. MAR01945, EC 1.14.99.9
   H+ + NADPH + O2 + pregnenolone => 17alpha-hydroxypregnenolone + H2O + NADP+  (endoplasmic reticulum)
   Genes: CYP17A1 Closed in the default model.

2. MAR01960, EC 1.14.99.-
   17alpha-hydroxypregnenolone + NADPH + O2 => acetate + dehydroepiandrosterone + H2O + NADP+  (endoplasmic reticulum)
   Genes: CYP17A1 or BCO2
   Evidence: PMID 7578007, 10049998, 7578007, 10049998 Closed in the default model.

3. MAR01968, EC 1.1.1.145
   dehydroepiandrosterone + NAD+ => 5-androstene-3,17-dione + H+ + NADH  (endoplasmic reticulum)
   Genes: HSD3B1 or HSD3B2 Closed in the default model.

4. MAR01971, EC 5.3.3.1
   5-androstene-3,17-dione + H+ + NAD+ => 4-androstene-3,17-dione + NADH  (endoplasmic reticulum)
   Genes: HSD3B1 or HSD3B2
   Evidence: PMID 2243100, 9536209 Closed in the default model.

5. MAR01974, EC 1.1.1.62, 1.1.1.64
   4-androstene-3,17-dione + H+ + NADPH => NADP+ + testosterone  (endoplasmic reticulum)
   Genes: HSD17B6 or HSD17B2 or HSD17B1 or HSD17B3 or HSD17B7 or HSD17B12 or AKR1C3 or HSD17B11 or HSD17B8
   Evidence: PMID 10049998 Closed in the default model.

6. MAR01977, EC 1.3.1.22
   H+ + NADPH + testosterone => 5-alpha-dihydrotestosterone + NADP+  (endoplasmic reticulum)
   Genes: SRD5A3 or SRD5A1 or SRD5A2
   Evidence: PMID 2339109, 1944596, 9208814, 17986282, 9536209 Closed in the default model.

7. MAR02015, EC 1.3.1.22
   4-androstene-3,17-dione + H+ + NADPH <=> 5alpha-androstane-3,17-dione + NADP+  (endoplasmic reticulum)
   Genes: SRD5A3 or SRD5A1 or SRD5A2

8. MAR02017, EC 1.1.1.209, 1.1.1.213, 1.1.1.50
   5alpha-androstane-3,17-dione + H+ + NADH => androsterone + NAD+  (endoplasmic reticulum)
   Genes: AKR1C2 or AKR1C1 or AKR1C3 or AKR1C4 Closed in the default model.

9. MAR02019, EC 1.1.1.209, 1.1.1.213, 1.1.1.50
   5alpha-androstane-3,17-dione + H+ + NADPH => androsterone + NADP+  (endoplasmic reticulum)
   Genes: AKR1C2 or AKR1C1 or AKR1C3 or AKR1C4 Closed in the default model.

10. MAR02020, EC 3.1.6.2
   androsterone sulfate + H2O <=> androsterone + H+ + sulfate  (cytosol)
   Genes: STS
   Evidence: PMID 2969800

11. MAR02025, EC 3.1.6.2
   5-alpha-dihydrotestosterone + H+ + sulfate => 5alpha-dihydrotestosterone-sulfate + H2O  (cytosol)
   Genes: STS
   Evidence: PMID 11886493 Closed in the default model.

12. MAR01944, EC 1.14.99.9
   H+ + NADPH + O2 + pregnenolone => 17alpha-hydroxypregnenolone + H2O + NADP+  (cytosol)
   Genes: CYP17A1
   Evidence: PMID 10406467

13. MAR01958, EC 4.1.2.30
   17alpha-hydroxypregnenolone + 2 H+ + 2 NADPH + O2 => acetaldehyde + dehydroepiandrosterone + 2 H2O + 2 NADP+  (cytosol)
   Genes: CYP17A1
   Evidence: PMID 10406467, 9536209 Closed in the default model.

14. MAR01967, EC 1.1.1.145
   dehydroepiandrosterone + NAD+ => 5-androstene-3,17-dione + H+ + NADH  (cytosol)
   Genes: HSD3B1 or HSD3B2

15. MAR01970, EC 5.3.3.1
   5-androstene-3,17-dione + H+ + NAD+ => 4-androstene-3,17-dione + NADH  (cytosol)
   Genes: HSD3B1 or HSD3B2
   Evidence: PMID 2243100, 9536209

16. MAR01973, EC 1.1.1.62, 1.1.1.64
   4-androstene-3,17-dione + H+ + NADPH => NADP+ + testosterone  (cytosol)
   Genes: HSD17B6 or HSD17B2 or HSD17B1 or HSD17B3 or HSD17B7 or HSD17B12 or AKR1C3 or HSD17B11 or HSD17B8
   Evidence: PMID 2197970, 8547185, 8075637, 9536209, 10049998 Closed in the default model.

17. MAR01976, EC 1.3.1.22
   H+ + NADPH + testosterone => 5-alpha-dihydrotestosterone + NADP+  (cytosol)
   Genes: SRD5A3 or SRD5A1 or SRD5A2
   Evidence: PMID 2339109, 1944596, 9208814, 17986282, 9536209 Closed in the default model.

18. MAR01978, EC 1.1.1.50
   5-alpha-dihydrotestosterone + H+ + NADPH <=> 5alpha-androstane-3alpha,17beta-diol + NADP+  (cytosol)
   Genes: AKR1C4
   Evidence: PMID 11134149, 10487690

19. MAR02014, EC 1.3.1.3, 1.3.99.6
   4-androstene-3,17-dione + H+ + NADPH <=> 5alpha-androstane-3,17-dione + NADP+  (cytosol)
   Genes: AKR1D1

20. MAR02016, EC 1.1.1.209, 1.1.1.213, 1.1.1.50
   5alpha-androstane-3,17-dione + H+ + NADH => androsterone + NAD+  (cytosol)
   Genes: AKR1C2 or AKR1C1 or AKR1C3 or AKR1C4 Closed in the default model.

21. MAR02018, EC 1.1.1.209, 1.1.1.213, 1.1.1.50
   5alpha-androstane-3,17-dione + H+ + NADPH => androsterone + NADP+  (cytosol)
   Genes: AKR1C2 or AKR1C1 or AKR1C3 or AKR1C4 Closed in the default model.

22. MAR01969, EC 2.8.2.4
   dehydroepiandrosterone + PAPS => dehydroepiandrosterone sulfate + H+ + PAP  (cytosol)
   Genes: SULT1E1
   Evidence: PMID 7589785, 10049998 Closed in the default model.

23. MAR01959, EC 1.14.99.-
   17alpha-hydroxypregnenolone + NADPH + O2 => acetate + dehydroepiandrosterone + H2O + NADP+  (cytosol)
   Genes: CYP17A1 or BCO2
   Evidence: PMID 7578007, 10049998, 7578007, 10049998 Closed in the default model.

24. MAR01962, EC 2.8.2.2
   17alpha-hydroxypregnenolone + PAPS => 17alpha-hydroxypregnenolone sulfate + H+ + PAP  (cytosol)
   Genes: SULT2B1
   Evidence: PMID 1606923, 10049998

25. MAR01963, EC 3.1.6.2
   17alpha-hydroxypregnenolone sulfate + H2O => 17alpha-hydroxypregnenolone + H+ + sulfate  (cytosol)
   Genes: STS
   Evidence: PMID 1606923, 10049998 Closed in the default model.

26. MAR01982, EC 1.1.1.145
   17alpha-hydroxypregnenolone + NAD+ => H+ + NADH + pregn-5-ene-3,20-dione-17-ol  (cytosol)
   Genes: HSD3B1 or HSD3B2
   Evidence: PMID 2243100, 2770297, 1944309, 12832414 Closed in the default model.

27. MAR01983, EC 5.3.3.1
   pregn-5-ene-3,20-dione-17-ol => 17alpha-hydroxyprogesterone  (cytosol)
   Genes: HSD3B1 or HSD3B2
   Evidence: PMID 2243100 Closed in the default model.

28. MAR01952, EC 2.8.2.2
   PAPS + pregnenolone => H+ + PAP + pregnenolone sulfate  (cytosol)
   Genes: SULT2B1

29. MAR01953, EC 3.1.6.2
   H2O + pregnenolone sulfate => H+ + pregnenolone + sulfate  (cytosol)
   Genes: STS
   Evidence: PMID 10049998, 1606923 Closed in the default model.

Genes: CYP17A1, SULT2B1, STS, BCO2, HSD3B1, HSD3B2, SULT1E1, HSD17B6, HSD17B2, HSD17B1, HSD17B3, HSD17B7, HSD17B12, AKR1C3, HSD17B11, HSD17B8, SRD5A3, SRD5A1, SRD5A2, AKR1C4, AKR1D1, AKR1C2, AKR1C1

Subsystem: Androgen metabolism